Cardiolipin Biosynthesis CL(8:0/16:0/24:0/24:0) (SMP0234494)

Organism: Homo sapiens
Category: Metabolite Pathway / Metabolic

Summary:
Cardiolipin (CL) is an important component of the inner mitochondrial membrane where it constitutes about 20% of the total lipid composition. It is essential for the optimal function of numerous enzymes that are involved in mitochondrial energy metabolism (Wikipedia). Cardiolipin biosynthesis occurs mainly in the mitochondria, but there also exists an alternative synthesis route for CDP-diacylglycerol that takes place in the endoplasmic reticulum. This second route may supplement this pathway. All membrane-localized enzymes are coloured dark green in the image. First, dihydroxyacetone phosphate (or glycerone phosphate) from glycolysis is used by the cytosolic enzyme glycerol-3-phosphate dehydrogenase [NAD(+)] to synthesize sn-glycerol 3-phosphate. Second, the mitochondrial outer membrane enzyme glycerol-3-phosphate acyltransferase esterifies an acyl-group to the sn-1 position of sn-glycerol 3-phosphate to form 1-acyl-sn-glycerol 3-phosphate (lysophosphatidic acid or LPA). Third, the enzyme 1-acyl-sn-glycerol-3-phosphate acyltransferase converts LPA into phosphatidic acid (PA or 1,2-diacyl-sn-glycerol 3-phosphate) by esterifying an acyl-group to the sn-2 position of the glycerol backbone. PA is then transferred to the inner mitochondrial membrane to continue cardiolipin synthesis. Fourth, magnesium-dependent phosphatidate cytidylyltransferase catalyzes the conversion of PA into CDP-diacylglycerol. Fifth, CDP-diacylglycerol--glycerol-3-phosphate 3-phosphatidyltransferase synthesizes phosphatidylglycerophosphate (PGP). Sixth, phosphatidylglycerophosphatase and protein-tyrosine phosphatase dephosphorylates PGP to form phosphatidylglycerol (PG). Last, cardiolipin synthase catalyzes the synthesis of cardiolipin by transferring a phosphatidyl group from a second CDP-diacylglycerol to PG. It requires a divalent metal cation cofactor.

Reactions among these elements:
1. Dihydroxyacetone phosphate + NADH => Glycerol 3-phosphate + NAD; catalysed by Glycerol-3-phosphate dehydrogenase [NAD(+)], cytoplasmic (GPD1)
2. Octanoyl-CoA + Glycerol 3-phosphate => Coenzyme A + LysoPA(8:0/0:0); catalysed by Glycerol-3-phosphate acyltransferase (GPAM)

Proteins:
Glycerol-3-phosphate dehydrogenase [NAD(+)], cytoplasmic (GPD1, P21695); 1-Acyl-sn-glycerol-3-phosphate acyltransferase epsilon (AGPAT5, Q9NUQ2); Phosphatidate cytidylyltransferase 2 (CDS2, O95674); CDP-diacylglycerol--glycerol-3-phosphate 3-phosphatidyltransferase, mitochondrial (PGS1, Q32NB8); Phosphatidylglycerophosphatase and protein-tyrosine phosphatase 1 (PTPMT1, Q8WUK0); Cardiolipin synthase (CRLS1, Q9UJA2); Glycerol-3-phosphate acyltransferase

Genes in the diagram:
GPAM

Metabolites:
CDP-DG(24:0/24:0); Coenzyme A; Cytidine monophosphate; Cytidine triphosphate; Dihydroxyacetone phosphate; Glycerol 3-phosphate; Hydrogen Ion; LysoPA(8:0/0:0); NAD; NADH; Octanoyl-CoA; PA(8:0/16:0); PG(16:0/16:0); Phosphate; Pyrophosphate; Water

References:
PMID 16678169, PMID 21173190, PMID 22409430, PMID 16460752, PMID 24549054, PMID 7772607, PMID 14702039, PMID 17974005